Gut microbiome atlas model msp_0936c: Butanoate metabolism
Organism: Helicobacter winghamensis (metagenomic species pangenome msp_0936c)
3 reactions.
The model file names no subsystems; reactions are grouped by the subsystem or pathway that their identifiers have in BiGG, VMH, KEGG or MetaCyc, so a group may be only a fragment of its pathway.

- H2O + Acetoacetyl-CoA => CoA + H+ + Acetoacetate in the cytosol. Acetoacetyl-CoA hydrolase (EC 3.1.2.11), no gene assigned.
- H2O + Glutaconyl-1-CoA <=> 2-Hydroxyglutaryl-CoA in the cytosol. rxn02768 (EC 4.2.1.-), no gene assigned.
- Acetyl-CoA + 2-Hydroxyglutarate <=> Acetate + 2-Hydroxyglutaryl-CoA in the cytosol. (E)-Glutaconate CoA-transferase (EC 2.8.3.12), no gene assigned.